A KEGG organism pathway
Organism: Pectobacterium carotovorum subsp. carotovorum PC1 (Prokaryotes > Bacteria > Enterobacteria > Pectobacterium)
Genes are placed on KEGG's reference pathway by orthology. The organism may not use every step.

[Reaction sequence 1]
(1) Acetyl-[acyl-carrier protein] + Malonyl-[acyl-carrier protein] => Acetoacetyl-[acp]. Acetyl-[acyl-carrier protein] + Malonyl-[acyl-carrier protein] <=> Acetoacetyl-[acp] + CO2 + Acyl-carrier protein (R04355, EC 2.3.1.179, 2.3.1.41). Catalysed by 3-oxoacyl-[acyl-carrier-protein] synthase I: PC1_2805; 3-oxoacyl-[acyl-carrier-protein] synthase II: PC1_2501.
(2) Acetoacetyl-[acp] <=> (3R)-3-Hydroxybutanoyl-[acyl-carrier protein]. (3R)-3-Hydroxybutanoyl-[acyl-carrier protein] + NADP+ <=> Acetoacetyl-[acp] + NADPH + H+ (R04533, EC 1.1.1.100). Catalysed by 3-oxoacyl-[acyl-carrier protein] reductase: PC1_2503.
(3) (3R)-3-Hydroxybutanoyl-[acyl-carrier protein] <=> But-2-enoyl-[acyl-carrier protein]. (3R)-3-Hydroxybutanoyl-[acyl-carrier protein] <=> But-2-enoyl-[acyl-carrier protein] + H2O (R04428, EC 4.2.1.59). Catalysed by 3-hydroxyacyl-[acyl-carrier protein] dehydratase / trans-2-decenoyl-[acyl-carrier protein] isomerase: PC1_2552; 3-hydroxyacyl-[acyl-carrier-protein] dehydratase: PC1_0952.
(4) But-2-enoyl-[acyl-carrier protein] <=> Butyryl-[acp]. Butyryl-[acp] + NAD+ <=> But-2-enoyl-[acyl-carrier protein] + NADH + H+ (R04429, EC 1.3.1.9). Catalysed by enoyl-[acyl-carrier protein] reductase I: PC1_2347. Alternatively: Butyryl-[acp] + NADP+ <=> But-2-enoyl-[acyl-carrier protein] + NADPH + H+ (R04430, EC 1.3.1.10). Catalysed by enoyl-[acyl-carrier protein] reductase I: PC1_2347.
(5) Butyryl-[acp] + Malonyl-[acyl-carrier protein] => 3-Oxohexanoyl-[acp]. Butyryl-[acp] + Malonyl-[acyl-carrier protein] <=> 3-Oxohexanoyl-[acp] + CO2 + Acyl-carrier protein (R04952, EC 2.3.1.179, 2.3.1.41). Catalysed by 3-oxoacyl-[acyl-carrier-protein] synthase I: PC1_2805; 3-oxoacyl-[acyl-carrier-protein] synthase II: PC1_2501.
(6) 3-Oxohexanoyl-[acp] <=> (3R)-3-Hydroxyhexanoyl-[acyl-carrier protein]. (3R)-3-Hydroxyhexanoyl-[acyl-carrier protein] + NADP+ <=> 3-Oxohexanoyl-[acp] + NADPH + H+ (R04953, EC 1.1.1.100). Catalysed by 3-oxoacyl-[acyl-carrier protein] reductase: PC1_2503.
(7) (3R)-3-Hydroxyhexanoyl-[acyl-carrier protein] <=> trans-Hex-2-enoyl-[acp]. (3R)-3-Hydroxyhexanoyl-[acyl-carrier protein] <=> trans-Hex-2-enoyl-[acp] + H2O (R04954, EC 4.2.1.59). Catalysed by 3-hydroxyacyl-[acyl-carrier protein] dehydratase / trans-2-decenoyl-[acyl-carrier protein] isomerase: PC1_2552; 3-hydroxyacyl-[acyl-carrier-protein] dehydratase: PC1_0952.
(8) trans-Hex-2-enoyl-[acp] <=> Hexanoyl-[acp]. Hexanoyl-[acp] + NAD+ <=> trans-Hex-2-enoyl-[acp] + NADH + H+ (R04955, EC 1.3.1.9). Catalysed by enoyl-[acyl-carrier protein] reductase I: PC1_2347. Alternatively: Hexanoyl-[acp] + NADP+ <=> trans-Hex-2-enoyl-[acp] + NADPH + H+ (R04956, EC 1.3.1.10). Catalysed by enoyl-[acyl-carrier protein] reductase I: PC1_2347.
(9) Hexanoyl-[acp] + Malonyl-[acyl-carrier protein] => 3-Oxooctanoyl-[acp]. Hexanoyl-[acp] + Malonyl-[acyl-carrier protein] <=> 3-Oxooctanoyl-[acp] + CO2 + Acyl-carrier protein (R04957, EC 2.3.1.179, 2.3.1.41). Catalysed by 3-oxoacyl-[acyl-carrier-protein] synthase I: PC1_2805; 3-oxoacyl-[acyl-carrier-protein] synthase II: PC1_2501.
(10) 3-Oxooctanoyl-[acp] <=> (3R)-3-Hydroxyoctanoyl-[acyl-carrier protein]. (3R)-3-Hydroxyoctanoyl-[acyl-carrier protein] + NADP+ <=> 3-Oxooctanoyl-[acp] + NADPH + H+ (R04536, EC 1.1.1.100). Catalysed by 3-oxoacyl-[acyl-carrier protein] reductase: PC1_2503.
(11) (3R)-3-Hydroxyoctanoyl-[acyl-carrier protein] <=> trans-Oct-2-enoyl-[acp]. (3R)-3-Hydroxyoctanoyl-[acyl-carrier protein] <=> trans-Oct-2-enoyl-[acp] + H2O (R04537, EC 4.2.1.59). Catalysed by 3-hydroxyacyl-[acyl-carrier protein] dehydratase / trans-2-decenoyl-[acyl-carrier protein] isomerase: PC1_2552; 3-hydroxyacyl-[acyl-carrier-protein] dehydratase: PC1_0952.
(12) trans-Oct-2-enoyl-[acp] <=> Octanoyl-[acp]. Octanoyl-[acp] + NAD+ <=> trans-Oct-2-enoyl-[acp] + NADH + H+ (R04958, EC 1.3.1.9). Catalysed by enoyl-[acyl-carrier protein] reductase I: PC1_2347. Alternatively: Octanoyl-[acp] + NADP+ <=> trans-Oct-2-enoyl-[acp] + NADPH + H+ (R04959, EC 1.3.1.10). Catalysed by enoyl-[acyl-carrier protein] reductase I: PC1_2347.
(13) Octanoyl-[acp] + Malonyl-[acyl-carrier protein] => 3-Oxodecanoyl-[acp]. Octanoyl-[acp] + Malonyl-[acyl-carrier protein] <=> 3-Oxodecanoyl-[acp] + CO2 + Acyl-carrier protein (R04960, EC 2.3.1.179, 2.3.1.41). Catalysed by 3-oxoacyl-[acyl-carrier-protein] synthase I: PC1_2805; 3-oxoacyl-[acyl-carrier-protein] synthase II: PC1_2501.
(14) 3-Oxodecanoyl-[acp] <=> (3R)-3-Hydroxydecanoyl-[acyl-carrier protein]. (3R)-3-Hydroxydecanoyl-[acyl-carrier protein] + NADP+ <=> 3-Oxodecanoyl-[acp] + NADPH (R04534, EC 1.1.1.100). Catalysed by 3-oxoacyl-[acyl-carrier protein] reductase: PC1_2503.
(15) (3R)-3-Hydroxydecanoyl-[acyl-carrier protein] <=> trans-Dec-2-enoyl-[acp]. (3R)-3-Hydroxydecanoyl-[acyl-carrier protein] <=> trans-Dec-2-enoyl-[acp] + H2O (R04535, EC 4.2.1.59). Catalysed by 3-hydroxyacyl-[acyl-carrier protein] dehydratase / trans-2-decenoyl-[acyl-carrier protein] isomerase: PC1_2552; 3-hydroxyacyl-[acyl-carrier-protein] dehydratase: PC1_0952.
(16) trans-Dec-2-enoyl-[acp] <=> Decanoyl-[acp]. Decanoyl-[acp] + NAD+ <=> trans-Dec-2-enoyl-[acp] + NADH + H+ (R04961, EC 1.3.1.9). Catalysed by enoyl-[acyl-carrier protein] reductase I: PC1_2347. Alternatively: Decanoyl-[acp] + NADP+ <=> trans-Dec-2-enoyl-[acp] + NADPH + H+ (R04962, EC 1.3.1.10). Catalysed by enoyl-[acyl-carrier protein] reductase I: PC1_2347.
(17) Decanoyl-[acp] + Malonyl-[acyl-carrier protein] => 3-Oxododecanoyl-[acp]. Decanoyl-[acp] + Malonyl-[acyl-carrier protein] <=> 3-Oxododecanoyl-[acp] + CO2 + Acyl-carrier protein (R04963, EC 2.3.1.179, 2.3.1.41). Catalysed by 3-oxoacyl-[acyl-carrier-protein] synthase I: PC1_2805; 3-oxoacyl-[acyl-carrier-protein] synthase II: PC1_2501.
(18) 3-Oxododecanoyl-[acp] <=> (3R)-3-Hydroxydodecanoyl-[acyl-carrier protein]. (3R)-3-Hydroxydodecanoyl-[acyl-carrier protein] + NADP+ <=> 3-Oxododecanoyl-[acp] + NADPH + H+ (R04964, EC 1.1.1.100). Catalysed by 3-oxoacyl-[acyl-carrier protein] reductase: PC1_2503.
(19) (3R)-3-Hydroxydodecanoyl-[acyl-carrier protein] <=> trans-Dodec-2-enoyl-[acp]. (3R)-3-Hydroxydodecanoyl-[acyl-carrier protein] <=> trans-Dodec-2-enoyl-[acp] + H2O (R04965, EC 4.2.1.59). Catalysed by 3-hydroxyacyl-[acyl-carrier protein] dehydratase / trans-2-decenoyl-[acyl-carrier protein] isomerase: PC1_2552; 3-hydroxyacyl-[acyl-carrier-protein] dehydratase: PC1_0952.
(20) trans-Dodec-2-enoyl-[acp] <=> Dodecanoyl-[acyl-carrier protein]. Dodecanoyl-[acyl-carrier protein] + NAD+ <=> trans-Dodec-2-enoyl-[acp] + NADH + H+ (R04724, EC 1.3.1.9). Catalysed by enoyl-[acyl-carrier protein] reductase I: PC1_2347. Alternatively: Dodecanoyl-[acyl-carrier protein] + NADP+ <=> trans-Dodec-2-enoyl-[acp] + NADPH + H+ (R04725, EC 1.3.1.10). Catalysed by enoyl-[acyl-carrier protein] reductase I: PC1_2347.
(21) Dodecanoyl-[acyl-carrier protein] + Malonyl-[acyl-carrier protein] => 3-Oxotetradecanoyl-[acp]. Dodecanoyl-[acyl-carrier protein] + Malonyl-[acyl-carrier protein] <=> 3-Oxotetradecanoyl-[acp] + CO2 + Acyl-carrier protein (R04726, EC 2.3.1.179, 2.3.1.41). Catalysed by 3-oxoacyl-[acyl-carrier-protein] synthase I: PC1_2805; 3-oxoacyl-[acyl-carrier-protein] synthase II: PC1_2501.
(22) 3-Oxotetradecanoyl-[acp] <=> (3R)-3-Hydroxytetradecanoyl-[acyl-carrier protein]. (3R)-3-Hydroxytetradecanoyl-[acyl-carrier protein] + NADP+ <=> 3-Oxotetradecanoyl-[acp] + NADPH + H+ (R04566, EC 1.1.1.100). Catalysed by 3-oxoacyl-[acyl-carrier protein] reductase: PC1_2503.
(23) (3R)-3-Hydroxytetradecanoyl-[acyl-carrier protein] <=> trans-Tetradec-2-enoyl-[acp]. (3R)-3-Hydroxytetradecanoyl-[acyl-carrier protein] <=> trans-Tetradec-2-enoyl-[acp] + H2O (R04568, EC 4.2.1.59). Catalysed by 3-hydroxyacyl-[acyl-carrier protein] dehydratase / trans-2-decenoyl-[acyl-carrier protein] isomerase: PC1_2552; 3-hydroxyacyl-[acyl-carrier-protein] dehydratase: PC1_0952.
(24) trans-Tetradec-2-enoyl-[acp] <=> Tetradecanoyl-[acp]. Tetradecanoyl-[acp] + NAD+ <=> trans-Tetradec-2-enoyl-[acp] + NADH + H+ (R04966, EC 1.3.1.9). Catalysed by enoyl-[acyl-carrier protein] reductase I: PC1_2347. Alternatively: Tetradecanoyl-[acp] + NADP+ <=> trans-Tetradec-2-enoyl-[acp] + NADPH + H+ (R04967, EC 1.3.1.10). Catalysed by enoyl-[acyl-carrier protein] reductase I: PC1_2347.
(25) Tetradecanoyl-[acp] + Malonyl-[acyl-carrier protein] => 3-Oxohexadecanoyl-[acp]. Tetradecanoyl-[acp] + Malonyl-[acyl-carrier protein] <=> 3-Oxohexadecanoyl-[acp] + CO2 + Acyl-carrier protein (R04968, EC 2.3.1.179, 2.3.1.41). Catalysed by 3-oxoacyl-[acyl-carrier-protein] synthase I: PC1_2805; 3-oxoacyl-[acyl-carrier-protein] synthase II: PC1_2501.
(26) 3-Oxohexadecanoyl-[acp] <=> (3R)-3-Hydroxypalmitoyl-[acyl-carrier protein]. (3R)-3-Hydroxypalmitoyl-[acyl-carrier protein] + NADP+ <=> 3-Oxohexadecanoyl-[acp] + NADPH + H+ (R04543, EC 1.1.1.100). Catalysed by 3-oxoacyl-[acyl-carrier protein] reductase: PC1_2503.
(27) (3R)-3-Hydroxypalmitoyl-[acyl-carrier protein] <=> trans-Hexadec-2-enoyl-[acp]. (3R)-3-Hydroxypalmitoyl-[acyl-carrier protein] <=> trans-Hexadec-2-enoyl-[acp] + H2O (R04544, EC 4.2.1.59). Catalysed by 3-hydroxyacyl-[acyl-carrier protein] dehydratase / trans-2-decenoyl-[acyl-carrier protein] isomerase: PC1_2552; 3-hydroxyacyl-[acyl-carrier-protein] dehydratase: PC1_0952.
(28) trans-Hexadec-2-enoyl-[acp] <=> Hexadecanoyl-[acp]. Hexadecanoyl-[acp] + NAD+ <=> trans-Hexadec-2-enoyl-[acp] + NADH + H+ (R04969, EC 1.3.1.9). Catalysed by enoyl-[acyl-carrier protein] reductase I: PC1_2347. Alternatively: Hexadecanoyl-[acp] + NADP+ <=> trans-Hexadec-2-enoyl-[acp] + NADPH + H+ (R04970, EC 1.3.1.10). Catalysed by enoyl-[acyl-carrier protein] reductase I: PC1_2347.

[Reaction sequence 2 (genes listed for only part of it)]
(1) Acetyl-CoA <=> Malonyl-CoA. ATP + Acetyl-CoA + HCO3- <=> ADP + Orthophosphate + Malonyl-CoA (R00742, EC 6.4.1.2). Catalysed by acetyl-CoA carboxylase, biotin carboxylase subunit: PC1_0243; acetyl-CoA carboxylase carboxyl transferase subunit alpha: PC1_0957; acetyl-CoA carboxylase carboxyl transferase subunit beta: PC1_2798; acetyl-CoA carboxylase biotin carboxyl carrier protein: PC1_0244.
(2) Malonyl-CoA => Malonyl-[acyl-carrier protein]. Malonyl-CoA + Acyl-carrier protein <=> CoA + Malonyl-[acyl-carrier protein] (R01626, EC 2.3.1.39). Catalysed by [acyl-carrier-protein] S-malonyltransferase: PC1_2504.
(3) From the substrate of step 1: Acetyl-CoA => Acetyl-[acyl-carrier protein]. Reaction R01624. No gene is listed for this step.
(4) Acetyl-[acyl-carrier protein] + Malonyl-[acyl-carrier protein] => Acetoacetyl-[acp]. Reaction R04355 (PC1_2805, PC1_2501), as in step 1 of reaction sequence 1.
* Alternative to steps 3-4: Acetyl-CoA + Malonyl-[acyl-carrier protein] => Acetoacetyl-[acp]. Acetyl-CoA + Malonyl-[acyl-carrier protein] <=> Acetoacetyl-[acp] + CoA + CO2 (R10707, EC 2.3.1.180). Catalysed by 3-oxoacyl-[acyl-carrier-protein] synthase III: PC1_4142, PC1_2505.

[Further reactions]
* Hexadecanoic acid => Palmitoyl-CoA. ATP + Hexadecanoic acid + CoA <=> AMP + Palmitoyl-CoA + Diphosphate (R01280, EC 6.2.1.3). Catalysed by long-chain-fatty-acid---CoA ligase: PC1_3606, PC1_1936.
* Acyl-[acyl-carrier protein] + Malonyl-[acyl-carrier protein] => 3-Oxoacyl-[acyl-carrier protein]. Acyl-[acyl-carrier protein] + Malonyl-[acyl-carrier protein] <=> 3-Oxoacyl-[acyl-carrier protein] + CO2 + Acyl-carrier protein (R02768, EC 2.3.1.179, 2.3.1.41). Catalysed by 3-oxoacyl-[acyl-carrier-protein] synthase I: PC1_2805; 3-oxoacyl-[acyl-carrier-protein] synthase II: PC1_2501.
* 3-Oxoacyl-[acyl-carrier protein] <=> (3R)-3-Hydroxyacyl-[acyl-carrier protein]. (3R)-3-Hydroxyacyl-[acyl-carrier protein] + NADP+ <=> 3-Oxoacyl-[acyl-carrier protein] + NADPH + H+ (R02767, EC 1.1.1.100). Catalysed by 3-oxoacyl-[acyl-carrier protein] reductase: PC1_2503.
* (3R)-3-Hydroxyacyl-[acyl-carrier protein] <=> trans-2,3-Dehydroacyl-[acyl-carrier protein]. (3R)-3-Hydroxyacyl-[acyl-carrier protein] <=> trans-2,3-Dehydroacyl-[acyl-carrier protein] + H2O (R10208, EC 4.2.1.59). Catalysed by 3-hydroxyacyl-[acyl-carrier protein] dehydratase / trans-2-decenoyl-[acyl-carrier protein] isomerase: PC1_2552; 3-hydroxyacyl-[acyl-carrier-protein] dehydratase: PC1_0952.
* trans-2,3-Dehydroacyl-[acyl-carrier protein] <=> Acyl-[acyl-carrier protein]. Acyl-[acyl-carrier protein] + NAD+ <=> trans-2,3-Dehydroacyl-[acyl-carrier protein] + NADH + H+ (R01403, EC 1.3.1.9). Catalysed by enoyl-[acyl-carrier protein] reductase I: PC1_2347.
* trans-2,3-Dehydroacyl-[acyl-carrier protein] <=> Acyl-[acyl-carrier protein]. Acyl-[acyl-carrier protein] + NADP+ <=> trans-2,3-Dehydroacyl-[acyl-carrier protein] + NADPH + H+ (R01404, EC 1.3.1.10). Catalysed by enoyl-[acyl-carrier protein] reductase I: PC1_2347.
* Hexadecanoyl-[acp] + Malonyl-[acyl-carrier protein] => 3-Oxostearoyl-[acp]. Hexadecanoyl-[acp] + Malonyl-[acyl-carrier protein] <=> 3-Oxostearoyl-[acp] + Acyl-carrier protein + CO2 (R07762, EC 2.3.1.179, 2.3.1.41). Catalysed by 3-oxoacyl-[acyl-carrier-protein] synthase I: PC1_2805; 3-oxoacyl-[acyl-carrier-protein] synthase II: PC1_2501.
* 3-Oxostearoyl-[acp] <=> (3R)-3-Hydroxyoctadecanoyl-[acyl-carrier protein]. 3-Oxostearoyl-[acp] + NADPH + H+ <=> (3R)-3-Hydroxyoctadecanoyl-[acyl-carrier protein] + NADP+ (R07763, EC 1.1.1.100). Catalysed by 3-oxoacyl-[acyl-carrier protein] reductase: PC1_2503.
* (3R)-3-Hydroxyoctadecanoyl-[acyl-carrier protein] <=> (2E)-Octadecenoyl-[acp]. (3R)-3-Hydroxyoctadecanoyl-[acyl-carrier protein] <=> (2E)-Octadecenoyl-[acp] + H2O (R07764, EC 2.3.1.-, 4.2.1.-). Catalysed by 3-hydroxyacyl-[acyl-carrier-protein] dehydratase: PC1_0952.
* (2E)-Octadecenoyl-[acp] <=> Octadecanoyl-[acyl-carrier protein]. (2E)-Octadecenoyl-[acp] + NADH + H+ <=> Octadecanoyl-[acyl-carrier protein] + NAD+ (R07765, EC 1.3.1.9). Catalysed by enoyl-[acyl-carrier protein] reductase I: PC1_2347.
* trans-Dec-2-enoyl-[acp] <=> cis-Dec-3-enoyl-[acp] (R07639, EC 5.3.3.14). Catalysed by 3-hydroxyacyl-[acyl-carrier protein] dehydratase / trans-2-decenoyl-[acyl-carrier protein] isomerase: PC1_2552.
* Long-chain fatty acid => Long-chain acyl-CoA. ATP + Long-chain fatty acid + CoA <=> AMP + Diphosphate + Long-chain acyl-CoA (R00390, EC 6.2.1.3). Catalysed by long-chain-fatty-acid---CoA ligase: PC1_3606, PC1_1936.

[Other genes on the map]
* PC1_2502: acyl carrier protein [K02078]

The pathway described above: Fatty acid biosynthesis - Pectobacterium carotovorum subsp. carotovorum PC1
KEGG pathway pct00061
Class: Metabolism > Lipid metabolism

[Modules complete in this genome]
* beta-Oxidation, acyl-CoA synthesis (M00086)
* Fatty acid biosynthesis, initiation (M00082)
* Fatty acid biosynthesis, elongation (M00083)
